# Cardiolipin Biosynthesis CL(18:4(6Z,9Z,12Z,15Z)/18:0/16:0/20:3(11Z,14Z,17Z)) (SMP0297550)

Organism: Mus musculus
Category: Metabolite Pathway / Metabolic

## Description
Cardiolipin (CL) is an important component of the inner mitochondrial membrane where it constitutes about 20% of the total lipid composition. It is essential for the optimal function of numerous enzymes that are involved in mitochondrial energy metabolism (Wikipedia). Cardiolipin biosynthesis occurs mainly in the mitochondria, but there also exists an alternative synthesis route for CDP-diacylglycerol that takes place in the endoplasmic reticulum. This second route may supplement this pathway. All membrane-localized enzymes are coloured dark green in the image. First, dihydroxyacetone phosphate (or glycerone phosphate) from glycolysis is used by the cytosolic enzyme glycerol-3-phosphate dehydrogenase [NAD(+)] to synthesize sn-glycerol 3-phosphate. Second, the mitochondrial outer membrane enzyme glycerol-3-phosphate acyltransferase esterifies an acyl-group to the sn-1 position of sn-glycerol 3-phosphate to form 1-acyl-sn-glycerol 3-phosphate (lysophosphatidic acid or LPA). Third, the enzyme 1-acyl-sn-glycerol-3-phosphate acyltransferase converts LPA into phosphatidic acid (PA or 1,2-diacyl-sn-glycerol 3-phosphate) by esterifying an acyl-group to the sn-2 position of the glycerol backbone. PA is then transferred to the inner mitochondrial membrane to continue cardiolipin synthesis. Fourth, magnesium-dependent phosphatidate cytidylyltransferase catalyzes the conversion of PA into CDP-diacylglycerol. Fifth, CDP-diacylglycerol--glycerol-3-phosphate 3-phosphatidyltransferase synthesizes phosphatidylglycerophosphate (PGP). Sixth, phosphatidylglycerophosphatase and protein-tyrosine phosphatase dephosphorylates PGP to form phosphatidylglycerol (PG). Last, cardiolipin synthase catalyzes the synthesis of cardiolipin by transferring a phosphatidyl group from a second CDP-diacylglycerol to PG. It requires a divalent metal cation cofactor.

## References
PMID 3027100, PMID 3755721, PMID 3015943, PMID 1721057, PMID 16682971, PMID 16141072